One subsystem of 342451.11 (emmamglass/PATHGENN), a genome-scale metabolic model of Staphylococcus saprophyticus subsp. saprophyticus ATCC 15305 = NCTC 7292: 10 reactions and 19 genes.
The model file names no subsystems; reactions are grouped by the subsystem or pathway that their identifiers have in BiGG, VMH, KEGG or MetaCyc, so a group may be only a fragment of its pathway.
The model names genes by KEGG entries, such as scoh:BZ166_06030. These are probably homologs, not this organism's own genes.

1. 5-amino-6-(5-phosphoribitylamino)uracil phosphatase, EC 3.1.3.-, 3.1.3.104
   5-Amino-6--5-phosphoribitylaminouracil + H2O → 4--1-D-Ribitylamino-5-aminouracil + Phosphate  (cytosol)
   Genes: scoh:BZ166_06030 or ebm:SG0102_09960 or tap:GZ22_01095 or vat:B7L28_00140 or snl:BJD96_02260 or ssp:SSP1803 or trz:GWP43_13815 or phc:BBI08_12110 or erm:EYR00_04730 or mkc:kam1_59

2. 5-amino-6-(D-ribitylamino)uracil butanedionetransferase, EC 2.5.1.78
   4--1-D-Ribitylamino-5-aminouracil + 3-4-dihydroxy-2-butanone4-phosphate → 6-7-Dimethyl-8--1-D-ribityllumazine + 2 H2O + Phosphate + H+  (cytosol)
   Genes: ssp:SSP0998

3. 6,7-Dimethyl-8-(1-D-ribityl)lumazine:6,7-dimethyl-8-(1-D-ribityl), EC 2.5.1.9
   H+ + 2 6-7-Dimethyl-8--1-D-ribityllumazine → Riboflavin + 4--1-D-Ribitylamino-5-aminouracil  (cytosol)
   Genes: ssp:SSP0996

4. ATP:riboflavin 5'-phosphotransferase, EC 2.7.1.26
   ATP + Riboflavin ⇌ ADP + FMN  (cytosol)
   Genes: clo:HMPREF0868_0253 or ssp:SSP1493 or sbr:SY1_23010

5. Fmn Hydrolase, EC 3.1.3.-, 3.1.3.102, 3.1.3.2
   H2O + FMN → Riboflavin + Phosphate + H+  (cytosol)
   Genes: scoh:BZ166_06030 or ebm:SG0102_09960 or snl:BJD96_02260 or erm:EYR00_04730

6. ATP:FMN adenylyltransferase, EC 2.7.7.2
   ATP + FMN → PPi + FAD  (cytosol)
   Genes: clo:HMPREF0868_0253 or ssp:SSP1493 or sbr:SY1_23010

7. GTP 7,8-8,9-dihydrolase (diphosphate-forming), EC 3.5.4.25
   3 H2O + GTP → 2,5-Diamino-6-(5'-phosphoribosylamino)-4-pyrimidineone + PPi + Formate + 3 H+  (cytosol)
   Genes: arn:CGK93_10245 or ssp:SSP0997

8. 2,5-Diamino-6-hydroxy-4-(5-phosphoribosylamino)-pyrimidine 2-aminohydrolase, EC 3.5.4.26
   H2O + H+ + 2,5-Diamino-6-(5'-phosphoribosylamino)-4-pyrimidineone → 5-Amino-6--5-phosphoribosylaminouracil + NH3  (cytosol)
   Genes: mpz:Marpi_0934 or ssp:SSP0995

9. 5-Amino-6-(5-Phosphoribitylamino)Uracil:Nadp+ 1'-Oxidoreductase, EC 1.1.1.193
   NADP + 5-Amino-6--5-phosphoribitylaminouracil ⇌ NADPH + H+ + 5-Amino-6--5-phosphoribosylaminouracil  (cytosol)
   Genes: mpz:Marpi_0934 or ssp:SSP0995

10. 3,4-Dihydroxy-2-butanone 4-phosphate synthase, EC 4.1.99.12
   D-Ribulose5-phosphate → 3-4-dihydroxy-2-butanone4-phosphate + Formate + H+  (cytosol)
   Genes: ssp:SSP0997

Genes: scoh:BZ166_06030, ebm:SG0102_09960, tap:GZ22_01095, vat:B7L28_00140, snl:BJD96_02260, ssp:SSP1803, trz:GWP43_13815, phc:BBI08_12110, erm:EYR00_04730, mkc:kam1_59, arn:CGK93_10245, ssp:SSP0997, mpz:Marpi_0934, ssp:SSP0995, clo:HMPREF0868_0253, ssp:SSP1493, sbr:SY1_23010, ssp:SSP0998, ssp:SSP0996

Subsystem: Riboflavin metabolism